One subsystem of Model Exported from COBRA Toolbox (emilpaulitz/PCM), a genome-scale metabolic model of an organism or community that the file does not name: 3 reactions and 3 genes.

1. H-Ser kinase, EC 2.7.1.39
   Adenosine 5-triphosphate + Homoserine + 0.216762 prot_G00602 => Adenosine 5-diphosphate + H+, proton + O-Phosphohomoserine  (chloroplast)
   Genes: ATCol_0_2G23370
   Rhea 13985, 13986; KEGG R01771; MetaNetX MNXR100737

2. O-phospho-L-homoserine phosphate-lyase (adding water;L-threonine-forming), EC 4.2.3.1
   H2O, water + O-Phosphohomoserine + 3.77722 prot_G00353 => Orthophosphate + L-Threonine  (chloroplast)
   Genes: ATCol_0_1G63760
   Rhea 10840, 10841; KEGG R01466; MetaNetX MNXR104846

3. O-phospho-L-homoserine phosphate-lyase (adding water;L-threonine-forming), EC 4.2.3.1
   H2O, water + O-Phosphohomoserine + 3.83048 prot_G01059 => Orthophosphate + L-Threonine  (chloroplast)
   Genes: ATCol_0_4G41060
   Rhea 10840, 10841; KEGG R01466; MetaNetX MNXR104846

Subsystem: MetaCyc:L-threonine biosynthesis